Carnitine shuttle (mitochondrial) in Homo sapiens
Subsystem of blankName (QuantitativeBiology/ai-hackathon-humangem), a genome-scale metabolic model of Homo sapiens. It holds 112 reactions and 8 genes.

- CoA + O-butanoylcarnitine <=> butyryl-CoA + L-carnitine in the mitochondria. MAR00161 (EC 2.3.1.7), encoded by CRAT or CPT2. PMID 12133002, 4475632, 5810070.
- L-carnitine [cytosol] + O-butanoylcarnitine [mitochondria] <=> L-carnitine [mitochondria] + O-butanoylcarnitine [cytosol]. MAR00160, encoded by SLC25A20. PMID 14598172, 18406340, 6361812, 8132483, 1735445, 1988962, 2351134, 2355017, 7892212.
- L-carnitine [mitochondria] + L-octanoylcarnitine [cytosol] <=> L-carnitine [cytosol] + L-octanoylcarnitine [mitochondria]. MAR00162, encoded by SLC25A20. PMID 14598172, 18406340, 6361812, 8132483, 1735445, 1988962, 2351134, 2355017, 7892212.
- L-carnitine [cytosol] + O-propanoylcarnitine [mitochondria] <=> L-carnitine [mitochondria] + O-propanoylcarnitine [cytosol]. MAR02596, encoded by SLC25A20 or SLC25A29. PMID 14598172, 18406340, 6361812, 8132483, 1735445, 1988962, 2351134, 2355017, 7892212.
- CoA + L-octanoylcarnitine <=> L-carnitine + octanoyl-CoA in the mitochondria. Octanoyl-CoA:L-carnitine O-octanoyltransferase (EC 2.3.1.137), encoded by CROT. PMID 1735445, 1988962, 2355017, 6361812, 7892212.
- L-carnitine [mitochondria] + O-acetylcarnitine [cytosol] => L-carnitine [cytosol] + O-acetylcarnitine [mitochondria]. MAR02592, encoded by SLC25A20 or SLC25A29. PMID 14598172, 18406340, 6361812, 8132483, 1735445, 1988962, 2351134, 2355017, 7892212.
- dodecanoylcarnitine [mitochondria] + L-carnitine [cytosol] <=> dodecanoylcarnitine [cytosol] + L-carnitine [mitochondria]. MAR02603, encoded by SLC22A9 or SLC22A1 or SLC25A20 or SLC25A29 or SLC22A4.
- CoA + O-acetylcarnitine <=> acetyl-CoA + L-carnitine in the mitochondria. Acetyl-CoA:carnitine O-acetyltransferase (EC 2.3.1.7), encoded by CRAT or CPT2. PMID 14598172, 2351134, 6361812, 8132483.
- CoA + O-propanoylcarnitine <=> L-carnitine + propanoyl-CoA in the mitochondria. MAR02598 (EC 2.3.1.7), encoded by CRAT or CPT2. PMID 12133002, 4475632, 5810070.
- L-carnitine [mitochondria] + malonyl-carnitine [cytosol] => L-carnitine [cytosol] + malonyl-carnitine [mitochondria]. MAR02600, encoded by SLC22A9 or SLC22A1 or SLC25A20 or SLC25A29 or SLC22A4. PMID 14598172, 18406340, 6361812, 8132483, 1735445, 1988962, 2351134, 2355017, 7892212.
- L-carnitine [cytosol] + tridecanoylcarnitine [mitochondria] <=> L-carnitine [mitochondria] + tridecanoylcarnitine [cytosol]. MAR02606, encoded by SLC22A9 or SLC22A1 or SLC25A20 or SLC25A29 or SLC22A4.
- CoA + malonyl-carnitine <=> L-carnitine + malonyl-CoA in the mitochondria. palmitoyl-CoA:L-carnitine O-palmitoyltransferase (EC 2.3.1.7), encoded by CRAT or CPT2. PMID 1735445, 1988962, 2355017, 6361812, 7892212.
- CoA + dodecanoylcarnitine <=> lauroyl-CoA + L-carnitine in the mitochondria. MAR02604 (EC 2.3.1.7), encoded by CRAT or CPT2.
- CoA + tridecanoylcarnitine <=> L-carnitine + tridecanoyl-CoA in the mitochondria. MAR02607 (EC 2.3.1.7), encoded by CRAT or CPT2.
- L-carnitine [cytosol] + tetradecanoylcarnitine [mitochondria] <=> L-carnitine [mitochondria] + tetradecanoylcarnitine [cytosol]. MAR02609, encoded by SLC22A9 or SLC22A1 or SLC25A20 or SLC25A29 or SLC22A4.
- CoA + tetradecanoylcarnitine <=> L-carnitine + myristoyl-CoA in the mitochondria. MAR02610 (EC 2.3.1.7), encoded by CRAT or CPT2.
- L-carnitine [cytosol] + tetradecenoylcarnitine(5) [mitochondria] <=> L-carnitine [mitochondria] + tetradecenoylcarnitine(5) [cytosol]. MAR02612, encoded by SLC22A9 or SLC22A1 or SLC25A20 or SLC25A29 or SLC22A4.
- (9E)-tetradecenoyl-CoA + L-carnitine <=> CoA + tetradecenoylcarnitine(5) in the mitochondria. MAR02613 (EC 2.3.1.7), encoded by CRAT or CPT2.
- L-carnitine [cytosol] + tetradecenoylcarnitine(7) [mitochondria] <=> L-carnitine [mitochondria] + tetradecenoylcarnitine(7) [cytosol]. MAR02616, encoded by SLC22A9 or SLC22A1 or SLC25A20 or SLC25A29 or SLC22A4.
- (7Z)-tetradecenoyl-CoA + L-carnitine <=> CoA + tetradecenoylcarnitine(7) in the mitochondria. MAR02618 (EC 2.3.1.7), encoded by CRAT or CPT2.
- L-carnitine [cytosol] + tetradecenoylcarnitine(9) [mitochondria] <=> L-carnitine [mitochondria] + tetradecenoylcarnitine(9) [cytosol]. MAR02621, encoded by SLC22A9 or SLC22A1 or SLC25A20 or SLC25A29 or SLC22A4.
- 5-tetradecenoyl-CoA + L-carnitine <=> CoA + tetradecenoylcarnitine(9) in the mitochondria. MAR02622 (EC 2.3.1.7), encoded by CRAT or CPT2.
- L-carnitine [cytosol] + pentadecanoylcarnitine [mitochondria] <=> L-carnitine [mitochondria] + pentadecanoylcarnitine [cytosol]. MAR02624, encoded by SLC22A9 or SLC22A1 or SLC25A20 or SLC25A29 or SLC22A4.
- CoA + pentadecanoylcarnitine <=> L-carnitine + pentadecanoyl-CoA in the mitochondria. MAR02625 (EC 2.3.1.7), encoded by CRAT or CPT2.
- L-carnitine [cytosol] + L-palmitoylcarnitine [mitochondria] <=> L-carnitine [mitochondria] + L-palmitoylcarnitine [cytosol]. MAR02629, encoded by SLC22A9 or SLC22A1 or SLC25A20 or SLC25A29 or SLC22A4. PMID 14598172, 18406340, 6361812, 8132483, 1735445, 1988962, 2351134, 2355017, 7892212, 9399886.
- CoA + L-palmitoylcarnitine <=> L-carnitine + palmitoyl-CoA in the mitochondria. palmitoyl-CoA:L-carnitine O-palmitoyltransferase (EC 2.3.1.7), encoded by CRAT or CPT2. PMID 1735445, 1988962, 2355017, 6361812, 7892212, 7711730.
- hexadecenoylcarnitine(9) [mitochondria] + L-carnitine [cytosol] <=> hexadecenoylcarnitine(9) [cytosol] + L-carnitine [mitochondria]. MAR02634, encoded by SLC22A9 or SLC22A1 or SLC25A20 or SLC25A29 or SLC22A4.
- 7-hexadecenoyl-CoA + L-carnitine <=> CoA + hexadecenoylcarnitine(9) in the mitochondria. MAR02635 (EC 2.3.1.7), encoded by CRAT or CPT2.
- L-carnitine [cytosol] + palmitoleoyl-carnitine [mitochondria] <=> L-carnitine [mitochondria] + palmitoleoyl-carnitine [cytosol]. MAR02638, encoded by SLC22A9 or SLC22A1 or SLC25A20 or SLC25A29 or SLC22A4. PMID 14598172, 18406340, 6361812, 8132483, 1735445, 1988962, 2351134, 2355017, 7892212.
- CoA + palmitoleoyl-carnitine <=> L-carnitine + palmitoleoyl-CoA in the mitochondria. palmitoyl-CoA:L-carnitine O-palmitoyltransferase (EC 2.3.1.7), encoded by CRAT or CPT2. PMID 1735445, 1988962, 2355017, 6361812, 7892212.
- heptadecanoylcarnitine [mitochondria] + L-carnitine [cytosol] <=> heptadecanoylcarnitine [cytosol] + L-carnitine [mitochondria]. MAR02644, encoded by SLC22A9 or SLC22A1 or SLC25A20 or SLC25A29 or SLC22A4.
- CoA + heptadecanoylcarnitine <=> heptadecanoyl-CoA + L-carnitine in the mitochondria. MAR02646 (EC 2.3.1.7), encoded by CRAT or CPT2.
- heptadecenoylcarnitine(7) [mitochondria] + L-carnitine [cytosol] <=> heptadecenoylcarnitine(7) [cytosol] + L-carnitine [mitochondria]. MAR02649, encoded by SLC22A9 or SLC22A1 or SLC25A20 or SLC25A29 or SLC22A4.
- (10Z)-heptadecenoyl-CoA + L-carnitine <=> CoA + heptadecenoylcarnitine(7) in the mitochondria. MAR02650 (EC 2.3.1.7), encoded by CRAT or CPT2.
- heptadecenoylcarnitine(8) [mitochondria] + L-carnitine [cytosol] <=> heptadecenoylcarnitine(8) [cytosol] + L-carnitine [mitochondria]. MAR02652, encoded by SLC22A9 or SLC22A1 or SLC25A20 or SLC25A29 or SLC22A4.
- 9-heptadecenoyl-CoA + L-carnitine <=> CoA + heptadecenoylcarnitine(8) in the mitochondria. MAR02653 (EC 2.3.1.7), encoded by CRAT or CPT2.
- L-carnitine [cytosol] + stearoylcarnitine [mitochondria] <=> L-carnitine [mitochondria] + stearoylcarnitine [cytosol]. MAR02655, encoded by SLC22A9 or SLC22A1 or SLC25A20 or SLC25A29 or SLC22A4.
- CoA + stearoylcarnitine <=> L-carnitine + stearoyl-CoA in the mitochondria. MAR02656 (EC 2.3.1.7), encoded by CRAT or CPT2.
- L-carnitine [cytosol] + octadecenoylcarnitine(5) [mitochondria] <=> L-carnitine [mitochondria] + octadecenoylcarnitine(5) [cytosol]. MAR02658, encoded by SLC22A9 or SLC22A1 or SLC25A20 or SLC25A29 or SLC22A4.
- (13Z)-octadecenoyl-CoA + L-carnitine <=> CoA + octadecenoylcarnitine(5) in the mitochondria. MAR02659 (EC 2.3.1.7), encoded by CRAT or CPT2.
- L-carnitine [cytosol] + octadecenoylcarnitine(7) [mitochondria] <=> L-carnitine [mitochondria] + octadecenoylcarnitine(7) [cytosol]. MAR02661, encoded by SLC22A9 or SLC22A1 or SLC25A20 or SLC25A29 or SLC22A4.
- CoA + octadecenoylcarnitine(7) <=> cis-vaccenoyl-CoA + L-carnitine in the mitochondria. MAR02662 (EC 2.3.1.7), encoded by CRAT or CPT2.
- L-carnitine [cytosol] + L-oleoylcarnitine [mitochondria] <=> L-carnitine [mitochondria] + L-oleoylcarnitine [cytosol]. MAR02664, encoded by SLC22A9 or SLC22A1 or SLC25A20 or SLC25A29 or SLC22A4. PMID 14598172, 18406340, 6361812, 8132483, 1735445, 1988962, 2351134, 2355017, 7892212.
- CoA + L-oleoylcarnitine <=> L-carnitine + oleoyl-CoA in the mitochondria. MAR02665 (EC 2.3.1.7), encoded by CRAT or CPT2. PMID 1735445, 1988962, 2355017, 6361812, 7892212.
- (9E)-octadecenoylcarnitine [cytosol] + L-carnitine [mitochondria] <=> (9E)-octadecenoylcarnitine [mitochondria] + L-carnitine [cytosol]. MAR02667, encoded by SLC22A9 or SLC22A1 or SLC25A20 or SLC25A29 or SLC22A4.
- (9E)-octadecenoyl-CoA + L-carnitine <=> (9E)-octadecenoylcarnitine + CoA in the mitochondria. MAR02668 (EC 2.3.1.7), encoded by CRAT or CPT2.
- L-carnitine [cytosol] + octadecenoylcarnitine(11) [mitochondria] <=> L-carnitine [mitochondria] + octadecenoylcarnitine(11) [cytosol]. MAR02670, encoded by SLC22A9 or SLC22A1 or SLC25A20 or SLC25A29 or SLC22A4.
- (7Z)-octadecenoyl-CoA + L-carnitine <=> CoA + octadecenoylcarnitine(11) in the mitochondria. MAR02671 (EC 2.3.1.7), encoded by CRAT or CPT2.
- (6Z,9Z)-octadecadienoylcarnitine [cytosol] + L-carnitine [mitochondria] <=> (6Z,9Z)-octadecadienoylcarnitine [mitochondria] + L-carnitine [cytosol]. MAR02673, encoded by SLC22A9 or SLC22A1 or SLC25A20 or SLC25A29 or SLC22A4.
- (6Z,9Z)-octadecadienoyl-CoA + L-carnitine <=> (6Z,9Z)-octadecadienoylcarnitine + CoA in the mitochondria. MAR02674 (EC 2.3.1.7), encoded by CRAT or CPT2.
- L-carnitine [cytosol] + nonadecanoylcarnitine [mitochondria] <=> L-carnitine [mitochondria] + nonadecanoylcarnitine [cytosol]. MAR02676, encoded by SLC22A9 or SLC22A1 or SLC25A20 or SLC25A29 or SLC22A4.
- CoA + nonadecanoylcarnitine <=> L-carnitine + nonadecanoyl-CoA in the mitochondria. MAR02677 (EC 2.3.1.7), encoded by CRAT or CPT2.
- eicosanoylcarnitine [mitochondria] + L-carnitine [cytosol] <=> eicosanoylcarnitine [cytosol] + L-carnitine [mitochondria]. MAR02679, encoded by SLC22A9 or SLC22A1 or SLC25A20 or SLC25A29 or SLC22A4.
- CoA + eicosanoylcarnitine <=> eicosanoyl-CoA + L-carnitine in the mitochondria. MAR02680 (EC 2.3.1.7), encoded by CRAT or CPT2.
- eicosenoylcarnitine(7) [mitochondria] + L-carnitine [cytosol] <=> eicosenoylcarnitine(7) [cytosol] + L-carnitine [mitochondria]. MAR02682, encoded by SLC22A9 or SLC22A1 or SLC25A20 or SLC25A29 or SLC22A4.
- (13Z)-eicosenoyl-CoA + L-carnitine <=> CoA + eicosenoylcarnitine(7) in the mitochondria. MAR02683 (EC 2.3.1.7), encoded by CRAT or CPT2.
- eicosenoylcarnitine(9) [mitochondria] + L-carnitine [cytosol] <=> eicosenoylcarnitine(9) [cytosol] + L-carnitine [mitochondria]. MAR02685, encoded by SLC22A9 or SLC22A1 or SLC25A20 or SLC25A29 or SLC22A4.
- (11Z)-eicosenoyl-CoA + L-carnitine <=> CoA + eicosenoylcarnitine(9) in the mitochondria. MAR02686 (EC 2.3.1.7), encoded by CRAT or CPT2.
- eicosenoylcarnitine(11) [mitochondria] + L-carnitine [cytosol] <=> eicosenoylcarnitine(11) [cytosol] + L-carnitine [mitochondria]. MAR02688, encoded by SLC22A9 or SLC22A1 or SLC25A20 or SLC25A29 or SLC22A4.
- 9-eicosenoyl-CoA + L-carnitine <=> CoA + eicosenoylcarnitine(11) in the mitochondria. MAR02689 (EC 2.3.1.7), encoded by CRAT or CPT2.
- (8Z,11Z)-eicosadienoylcarnitine [cytosol] + L-carnitine [mitochondria] <=> (8Z,11Z)-eicosadienoylcarnitine [mitochondria] + L-carnitine [cytosol]. MAR02691, encoded by SLC22A9 or SLC22A1 or SLC25A20 or SLC25A29 or SLC22A4.
- (8Z,11Z)-eicosadienoyl-CoA + L-carnitine <=> (8Z,11Z)-eicosadienoylcarnitine + CoA in the mitochondria. MAR02692 (EC 2.3.1.7), encoded by CRAT or CPT2.
- (5Z,8Z,11Z)-eicosatrienoylcarnitine [cytosol] + L-carnitine [mitochondria] <=> (5Z,8Z,11Z)-eicosatrienoylcarnitine [mitochondria] + L-carnitine [cytosol]. MAR02695, encoded by SLC22A9 or SLC22A1 or SLC25A20 or SLC25A29 or SLC22A4.
- (5Z,8Z,11Z)-eicosatrienoyl-CoA + L-carnitine <=> (5Z,8Z,11Z)-eicosatrienoylcarnitine + CoA in the mitochondria. MAR02697 (EC 2.3.1.7), encoded by CRAT or CPT2.
- heneicosanoylcarnitine [mitochondria] + L-carnitine [cytosol] <=> heneicosanoylcarnitine [cytosol] + L-carnitine [mitochondria]. MAR02700, encoded by SLC22A9 or SLC22A1 or SLC25A20 or SLC25A29 or SLC22A4.
- CoA + heneicosanoylcarnitine <=> heneicosanoyl-CoA + L-carnitine in the mitochondria. MAR02701 (EC 2.3.1.7), encoded by CRAT or CPT2.
- docosanoylcarnitine [mitochondria] + L-carnitine [cytosol] <=> docosanoylcarnitine [cytosol] + L-carnitine [mitochondria]. MAR02703, encoded by SLC22A9 or SLC22A1 or SLC25A20 or SLC25A29 or SLC22A4.
- CoA + docosanoylcarnitine <=> docosanoyl-CoA + L-carnitine in the mitochondria. MAR02704 (EC 2.3.1.7), encoded by CRAT or CPT2.
- docosenoylcarnitine [mitochondria] + L-carnitine [cytosol] <=> docosenoylcarnitine [cytosol] + L-carnitine [mitochondria]. MAR02706, encoded by SLC22A9 or SLC22A1 or SLC25A20 or SLC25A29 or SLC22A4.
- (13Z)-docosenoyl-CoA + L-carnitine <=> CoA + docosenoylcarnitine in the mitochondria. MAR02707 (EC 2.3.1.7), encoded by CRAT or CPT2.
- docosenoylcarnitine(11) [mitochondria] + L-carnitine [cytosol] <=> docosenoylcarnitine(11) [cytosol] + L-carnitine [mitochondria]. MAR02709, encoded by SLC22A9 or SLC22A1 or SLC25A20 or SLC25A29 or SLC22A4.
- (11Z)-docosenoyl-CoA + L-carnitine <=> CoA + docosenoylcarnitine(11) in the mitochondria. MAR02710 (EC 2.3.1.7), encoded by CRAT or CPT2.
- L-carnitine [cytosol] + octadecatrienoylcarnitine [mitochondria] <=> L-carnitine [mitochondria] + octadecatrienoylcarnitine [cytosol]. MAR02712, encoded by SLC22A9 or SLC22A1 or SLC25A20 or SLC25A29 or SLC22A4.
- CoA + octadecatrienoylcarnitine <=> L-carnitine + linolenoyl-CoA in the mitochondria. MAR02713 (EC 2.3.1.7), encoded by CRAT or CPT2.
- (6Z,9Z,12Z,15Z)-octadecatetraenoylcarnitine [cytosol] + L-carnitine [mitochondria] <=> (6Z,9Z,12Z,15Z)-octadecatetraenoylcarnitine [mitochondria] + L-carnitine [cytosol]. MAR02715, encoded by SLC22A9 or SLC22A1 or SLC25A20 or SLC25A29 or SLC22A4.
- (6Z,9Z,12Z,15Z)-octadecatetraenoyl-CoA + L-carnitine <=> (6Z,9Z,12Z,15Z)-octadecatetraenoylcarnitine + CoA in the mitochondria. MAR02716 (EC 2.3.1.7), encoded by CRAT or CPT2.
- (8Z,11Z,14Z,17Z)-eicosatetraenoylcarnitine [cytosol] + L-carnitine [mitochondria] <=> (8Z,11Z,14Z,17Z)-eicosatetraenoylcarnitine [mitochondria] + L-carnitine [cytosol]. MAR02718, encoded by SLC22A9 or SLC22A1 or SLC25A20 or SLC25A29 or SLC22A4.
- (8Z,11Z,14Z,17Z)-eicosatetraenoyl-CoA + L-carnitine <=> (8Z,11Z,14Z,17Z)-eicosatetraenoylcarnitine + CoA in the mitochondria. MAR02719 (EC 2.3.1.7), encoded by CRAT or CPT2.
- (5Z,8Z,11Z,14Z,17Z)-eicosapentaenoylcarnitine [cytosol] + L-carnitine [mitochondria] <=> (5Z,8Z,11Z,14Z,17Z)-eicosapentaenoylcarnitine [mitochondria] + L-carnitine [cytosol]. MAR02722, encoded by SLC22A9 or SLC22A1 or SLC25A20 or SLC25A29 or SLC22A4.
- (5Z,8Z,11Z,14Z,17Z)-eicosapentaenoyl-CoA + L-carnitine <=> (5Z,8Z,11Z,14Z,17Z)-eicosapentaenoylcarnitine + CoA in the mitochondria. MAR02724 (EC 2.3.1.7), encoded by CRAT or CPT2.
- (7Z,10Z,13Z,16Z,19Z)-docosapentaenoylcarnitine [cytosol] + L-carnitine [mitochondria] <=> (7Z,10Z,13Z,16Z,19Z)-docosapentaenoylcarnitine [mitochondria] + L-carnitine [cytosol]. MAR02727, encoded by SLC22A9 or SLC22A1 or SLC25A20 or SLC25A29 or SLC22A4.
- (7Z,10Z,13Z,16Z,19Z)-docosapentaenoyl-CoA + L-carnitine <=> (7Z,10Z,13Z,16Z,19Z)-docosapentaenoylcarnitine + CoA in the mitochondria. MAR02729 (EC 2.3.1.7), encoded by CRAT or CPT2.
- docosahexaenoylcarnitine [mitochondria] + L-carnitine [cytosol] <=> docosahexaenoylcarnitine [cytosol] + L-carnitine [mitochondria]. MAR02731, encoded by SLC22A9 or SLC22A1 or SLC25A20 or SLC25A29 or SLC22A4.
- (4Z,7Z,10Z,13Z,16Z,19Z)-docosahexaenoyl-CoA + L-carnitine <=> CoA + docosahexaenoylcarnitine in the mitochondria. MAR02732 (EC 2.3.1.7), encoded by CRAT or CPT2.
- (11Z,14Z,17Z)-eicosatrienoylcarnitine [cytosol] + L-carnitine [mitochondria] <=> (11Z,14Z,17Z)-eicosatrienoylcarnitine [mitochondria] + L-carnitine [cytosol]. MAR02734, encoded by SLC22A9 or SLC22A1 or SLC25A20 or SLC25A29 or SLC22A4.
- (11Z,14Z,17Z)-eicosatrienoyl-CoA + L-carnitine <=> (11Z,14Z,17Z)-eicosatrienoylcarnitine + CoA in the mitochondria. MAR02735 (EC 2.3.1.7), encoded by CRAT or CPT2.
- 13,16,19-docosatrienoylcarnitine [cytosol] + L-carnitine [mitochondria] <=> 13,16,19-docosatrienoylcarnitine [mitochondria] + L-carnitine [cytosol]. MAR02737, encoded by SLC22A9 or SLC22A1 or SLC25A20 or SLC25A29 or SLC22A4.
- 13,16,19-docosatrienoyl-CoA + L-carnitine <=> 13,16,19-docosatrienoylcarnitine + CoA in the mitochondria. MAR02738 (EC 2.3.1.7), encoded by CRAT or CPT2.
- 10,13,16,19-docosatetraenoylcarnitine [cytosol] + L-carnitine [mitochondria] <=> 10,13,16,19-docosatetraenoylcarnitine [mitochondria] + L-carnitine [cytosol]. MAR02740, encoded by SLC22A9 or SLC22A1 or SLC25A20 or SLC25A29 or SLC22A4.
- 10,13,16,19-docosatetraenoyl-CoA + L-carnitine <=> 10,13,16,19-docosatetraenoylcarnitine + CoA in the mitochondria. MAR02741 (EC 2.3.1.7), encoded by CRAT or CPT2.
- L-carnitine [cytosol] + linoleic-carnitine [mitochondria] <=> L-carnitine [mitochondria] + linoleic-carnitine [cytosol]. MAR02744, encoded by SLC22A9 or SLC22A1 or SLC25A20 or SLC25A29 or SLC22A4.
- gamma-linolenoylcarnitine [mitochondria] + L-carnitine [cytosol] <=> gamma-linolenoylcarnitine [cytosol] + L-carnitine [mitochondria]. MAR02748, encoded by SLC22A9 or SLC22A1 or SLC25A20 or SLC25A29 or SLC22A4.
- CoA + gamma-linolenoylcarnitine <=> gamma-linolenoyl-CoA + L-carnitine in the mitochondria. MAR02750 (EC 2.3.1.7), encoded by CRAT or CPT2.
- eicosatrienoylcarnitine [mitochondria] + L-carnitine [cytosol] <=> eicosatrienoylcarnitine [cytosol] + L-carnitine [mitochondria]. MAR02753, encoded by SLC22A9 or SLC22A1 or SLC25A20 or SLC25A29 or SLC22A4.
- CoA + eicosatrienoylcarnitine <=> dihomo-gamma-linolenoyl-CoA + L-carnitine in the mitochondria. MAR02754 (EC 2.3.1.7), encoded by CRAT or CPT2.
- arachidonyl-carnitine [mitochondria] + L-carnitine [cytosol] <=> arachidonyl-carnitine [cytosol] + L-carnitine [mitochondria]. MAR02757, encoded by SLC22A9 or SLC22A1 or SLC25A20 or SLC25A29 or SLC22A4.
- arachidonyl-carnitine + CoA <=> arachidonyl-CoA + L-carnitine in the mitochondria. palmitoyl-CoA:L-carnitine O-palmitoyltransferase (EC 2.3.1.7), encoded by CRAT or CPT2.
- L-carnitine [cytosol] + ocosatetraenoylcarnitine [mitochondria] <=> L-carnitine [mitochondria] + ocosatetraenoylcarnitine [cytosol]. MAR02760, encoded by SLC22A9 or SLC22A1 or SLC25A20 or SLC25A29 or SLC22A4.
- (7Z,10Z,13Z,16Z)-docosatetraenoyl-CoA + L-carnitine <=> CoA + ocosatetraenoylcarnitine in the mitochondria. MAR02761 (EC 2.3.1.7), encoded by CRAT or CPT2.
- (4Z,7Z,10Z,13Z,16Z)-docosapentaenoylcarnitine [cytosol] + L-carnitine [mitochondria] <=> (4Z,7Z,10Z,13Z,16Z)-docosapentaenoylcarnitine [mitochondria] + L-carnitine [cytosol]. MAR02764, encoded by SLC22A9 or SLC22A1 or SLC25A20 or SLC25A29 or SLC22A4.
- (4Z,7Z,10Z,13Z,16Z)-docosapentaenoyl-CoA + L-carnitine <=> (4Z,7Z,10Z,13Z,16Z)-docosapentaenoylcarnitine + CoA in the mitochondria. MAR02766 (EC 2.3.1.7), encoded by CRAT or CPT2.
- eicosadienoylcarnitine [mitochondria] + L-carnitine [cytosol] <=> eicosadienoylcarnitine [cytosol] + L-carnitine [mitochondria]. MAR02769, encoded by SLC22A9 or SLC22A1 or SLC25A20 or SLC25A29 or SLC22A4.
- (11Z,14Z)-eicosadienoyl-CoA + L-carnitine <=> CoA + eicosadienoylcarnitine in the mitochondria. MAR02770 (EC 2.3.1.7), encoded by CRAT or CPT2.
- (13Z,16Z)-docosadienoylcarnitine [cytosol] + L-carnitine [mitochondria] <=> (13Z,16Z)-docosadienoylcarnitine [mitochondria] + L-carnitine [cytosol]. MAR02772, encoded by SLC22A9 or SLC22A1 or SLC25A20 or SLC25A29 or SLC22A4.
- (13Z,16Z)-docosadienoyl-CoA + L-carnitine <=> (13Z,16Z)-docosadienoylcarnitine + CoA + H+ in the mitochondria. MAR02773 (EC 2.3.1.7), encoded by CRAT or CPT2.
- 10,13,16-docosatrienoylcarnitine [cytosol] + L-carnitine [mitochondria] <=> 10,13,16-docosatrienoylcarnitine [mitochondria] + L-carnitine [cytosol]. MAR02775, encoded by SLC22A9 or SLC22A1 or SLC25A20 or SLC25A29 or SLC22A4.
- 10,13,16-docosatrienoyl-CoA + L-carnitine <=> 10,13,16-docosatrienoylcarnitine + CoA in the mitochondria. MAR02776 (EC 2.3.1.7), encoded by CRAT or CPT2.
- 4,8-dimethylnonanoylcarnitine [cytosol] + L-carnitine [mitochondria] <=> 4,8-dimethylnonanoylcarnitine [mitochondria] + L-carnitine [cytosol]. MAR03520, no gene assigned.
- 4(R),8-dimethyl-nonanoyl-CoA + L-carnitine <=> 4,8-dimethylnonanoylcarnitine + CoA in the mitochondria. MAR03519, no gene assigned.
- 2,6-dimethylheptanoyl-carnitine [cytosol] + L-carnitine [mitochondria] <=> 2,6-dimethylheptanoyl-carnitine [mitochondria] + L-carnitine [cytosol]. MAR08418, no gene assigned.
- 2(S),6-dimethyl-heptanoyl-CoA + L-carnitine <=> 2,6-dimethylheptanoyl-carnitine + CoA in the mitochondria. MAR08417, no gene assigned.
- CoA + linoleic-carnitine => L-carnitine + linoleoyl-CoA in the mitochondria. MAR02745 (EC 2.3.1.7), encoded by CRAT or CPT2.